KBase model GCF_000512915.1: Vitamin B6 metabolism
Organism: Barnesiella viscericola DSM 18177
9 reactions and 7 genes.
The model file names no subsystems; reactions are grouped by the subsystem or pathway that their identifiers have in BiGG, VMH, KEGG or MetaCyc, so a group may be only a fragment of its pathway.

- 1-deoxy-D-xylulose5-phosphate + 3-Amino-2-oxopropyl phosphate -> 2 H2O + Phosphate + H+ + Pyridoxine phosphate in the cytosol. pyridoxine 5'-phosphate synthase (EC 2.6.99.2), encoded by BARVI_RS08880. KEGG R05838.
- O2 + Pyridoxine phosphate -> Pyridoxal phosphate + H2O2 in the cytosol. Pyridoxine 5-phosphate:oxygen oxidoreductase (deaminating) (EC 1.4.3.5), encoded by BARVI_RS02585. KEGG R00278.
- H2O + NAD + D-Erythrose4-phosphate -> NADH + 2 H+ + 4-Phosphoerythronate in the cytosol. D-erythrose 4-phosphate:NAD+ oxidoreductase (EC 1.2.1.72), encoded by gap. KEGG R01825.
- NAD + 4-Phosphoerythronate <-> NADH + H+ + 2-Oxo-3-hydroxy-4-phosphobutanoate in the cytosol. 4-phospho-D-erythronate:NAD+ 2-oxidoreductase (EC 1.1.1.290), encoded by pdxB. KEGG R04210.
- 2-Oxoglutarate + 4-(Phosphonooxy)-threonine <-> L-Glutamate + 2-Oxo-3-hydroxy-4-phosphobutanoate in the cytosol. O-Phospho-4-hydroxy-L-threonine:2-oxoglutarate aminotransferase (EC 2.6.1.52), encoded by serC. KEGG R05085.
- H2O + O2 + Pyridoxamine phosphate -> NH3 + Pyridoxal phosphate + H2O2 in the cytosol. Pyridoxamine-5'-phosphate:oxygen oxidoreductase (deaminating) (EC 1.4.3.5), encoded by BARVI_RS02585. KEGG R00277.
- NAD + 4-(Phosphonooxy)-threonine <-> NADH + H+ + 2-Amino-3-oxo-4-phosphonooxybutyrate in the cytosol. NAD-dependent threonine 4-phosphate dehydrogenase (EC 1.1.1.262), encoded by pdxA. KEGG R05681.
- H2O + 4-(Phosphonooxy)-threonine -> Phosphate + 4-Hydroxy-L-threonine in the cytosol. O-Phospho-4-hydroxy-L-threonine phospho-lyase (adding water) (EC 4.2.3.1), encoded by thrC. KEGG R05086.
- L-Glutamine + Glyceraldehyde3-phosphate + D-Ribulose5-phosphate -> 3 H2O + Phosphate + Pyridoxal phosphate + L-Glutamate + H+ in the cytosol. Pyridoxal 5-phosphate synthase, no gene assigned.

Genes: BARVI_RS08880, gap, BARVI_RS02585, pdxA, pdxB, thrC, serC